One subsystem of AGORA2 Bacillus wiedmannii BAG6X1 1, a genome-scale metabolic model of Bacillus wiedmannii BAG6X1 1, version 2.01: 25 reactions and 11 genes.

1. Chorismate pyruvate lyase, EC 4.1.3.40
   chorismate => 4-hydroxybenzoate + Pyruvate  (cytosol)

2. Hydroxybenzoate octaprenyltransferase, EC 2.5.1.39
   4-hydroxybenzoate + all-trans-Octaprenyl diphosphate => 3-Octaprenyl-4-hydroxybenzoate + Diphosphate  (cytosol)

3. Octaprenyl-hydroxybenzoate decarboxylase, EC 4.1.1.-
   3-Octaprenyl-4-hydroxybenzoate + H+ => 2-Octaprenylphenol + CO2  (cytosol)

4. 2-Octaprenylphenol hydroxylase (anaerobic)
   2-Octaprenylphenol + 2 ATP + 3 H2O + NAD+ => 2-Octaprenyl-6-hydroxyphenol + 2 ADP + 3 H+ + NADH + 2 phosphate  (cytosol)

5. 2-octaprenyl-6-hydroxyphenol methylase, EC 2.1.1.222, 2.1.1.64
   2-Octaprenyl-6-hydroxyphenol + S-Adenosyl-L-methionine => 2-Octaprenyl-6-methoxyphenol + S-Adenosyl-L-homocysteine + H+  (cytosol)

6. 2-octaprenyl-6-methoxyphenol hydroxylase (anaerobic), EC 1.14.13.-
   2-Octaprenyl-6-methoxyphenol + 2 ATP + 3 H2O + NAD+ => 2-Octaprenyl-6-methoxy-1,4-benzoquinol + 2 ADP + 3 H+ + NADH + 2 phosphate  (cytosol)

7. 2-Octaprenyl-6-methoxy-benzoquinol methylase, EC 2.1.1.201
   2-Octaprenyl-6-methoxy-1,4-benzoquinol + S-Adenosyl-L-methionine => 2-Octaprenyl-3-methyl-6-methoxy- 1,4-benzoquinol + S-Adenosyl-L-homocysteine + H+  (cytosol)

8. 2-Octaprenyl-3-methyl-6-methoxy-1,4-benzoquinol hydroxylase (anaerobic), EC 1.14.13.-
   2-Octaprenyl-3-methyl-6-methoxy- 1,4-benzoquinol + 2 ATP + 3 H2O + NAD+ => 2-Octaprenyl-3-methyl-5-hydroxy-6-methoxy-1,4-benzoquinol + 2 ADP + 3 H+ + NADH + 2 phosphate  (cytosol)

9. 3-Dimethylubiquinonol 3-methyltransferase, EC 2.1.1.64
   2-Octaprenyl-3-methyl-5-hydroxy-6-methoxy-1,4-benzoquinol + S-Adenosyl-L-methionine => S-Adenosyl-L-homocysteine + H+ + Ubiquinol-8  (cytosol)

10. S-adenosylmethione,2-demthylmenaquinone methyltransferase (menaquinone 7)
   S-Adenosyl-L-homocysteine + Menaquinol 7 + NADP+ => 2-Demethylmenaquinone 7 + S-Adenosyl-L-methionine + NADPH  (cytosol)

11. 1,4-dihydroxy-2-naphthoate polyprenyltransferase, EC 2.5.1.74
   2-Demethylmenaquinone 7 + CO2 + NADH + Diphosphate => 1,4-Dihydroxy-2-naphthoate + all-trans-Heptaprenyl diphosphate + NAD+  (cytosol)

12. 1,4-dihydroxy-2-naphthoate octaprenyltransferase
   1,4-Dihydroxy-2-naphthoate + all-trans-Octaprenyl diphosphate => 2-Demethylmenaquinone 8 + CO2 + H+ + Diphosphate  (cytosol)
   Genes: 1053194.3.4545.peg

13. S-adenosylmethione:2-demthylmenaquinone methyltransferase (menaquinone 8)
   2-Demethylmenaquinone 8 + S-Adenosyl-L-methionine => S-Adenosyl-L-homocysteine + H+ + Menaquinone 8  (cytosol)
   Genes: Bacillus_wiedmannii_BAG6X1_1__.RAST.CDS.2982 or Bacillus_wiedmannii_BAG6X1_1__.RAST.CDS.81

14. 2-heptaprenyl-1,4-naphthoquinone methyltransferase (EC 2.1.1.163), EC 2.1.1.-
   S-Adenosyl-L-methionine + Demethylphylloquinone <=> S-Adenosyl-L-homocysteine + H+ + phylloquinone  (cytosol)
   Genes: Bacillus_wiedmannii_BAG6X1_1__.RAST.CDS.81 or Bacillus_wiedmannii_BAG6X1_1__.RAST.CDS.2982

15. 1,4-dihydroxy-2-naphthoate octaprenyltransferase, EC 2.5.1.74
   1,4-Dihydroxy-2-naphthoate + H+ + all-trans-Octaprenyl diphosphate => 2-Demethylmenaquinol 8 + CO2 + Diphosphate  (cytosol)

16. S-adenosylmethione:2-demthylmenaquinole methyltransferase (menaquinone 8), EC 2.1.1.163
   2-Demethylmenaquinol 8 + S-Adenosyl-L-methionine => S-Adenosyl-L-homocysteine + H+ + Menaquinol 8  (cytosol)

17. 2 succinyl 6 hydroxy 2 4 cyclohexadiene 1 carboxylate synthase, EC 4.2.99.20, 2.2.1.9
   2-Oxoglutarate + H+ + Isochorismate <=> 2-Succinyl-6-hydroxy-2,4-cyclohexadiene-1-carboxylate + CO2 + Pyruvate  (cytosol)

18. O-succinylbenzoate-CoA synthase, EC 4.2.1.-
   2-Succinyl-6-hydroxy-2,4-cyclohexadiene-1-carboxylate => H2O + o-Succinylbenzoate  (cytosol)
   Genes: 1053194.3.4539.peg

19. o-succinylbenzoate-CoA ligase, EC 6.2.1.26
   ATP + CoA + o-Succinylbenzoate => AMP + Diphosphate + O-Succinylbenzoyl-CoA  (cytosol)
   Genes: 1053194.3.4540.peg

20. 1,4-dihydroxy-2-naphthoyl-CoA synthase
   H+ + O-Succinylbenzoyl-CoA => 1,4-Dihydroxy-2-naphthoyl-CoA + H2O  (cytosol)
   Genes: Bacillus_wiedmannii_BAG6X1_1__.RAST.CDS.4606

21. 1,4-dihydroxy-2-naphthoyl-CoA hydrolase
   1,4-Dihydroxy-2-naphthoyl-CoA + H2O => CoA + 1,4-Dihydroxy-2-naphthoate + H+  (cytosol)
   Genes: 1053194.3.4583.peg

22. naphthoate synthase, EC 4.1.3.36
   O-Succinylbenzoyl-CoA => CoA + 1,4-Dihydroxy-2-naphthoate  (cytosol)
   Genes: 1053194.3.4541.peg

23. isochorismate synthase, EC 5.4.99.6
   chorismate <=> Isochorismate  (cytosol)
   Genes: 1053194.3.4544.peg

24. 2-succinyl-5-enolpyruvyl-6-hydroxy-3-cyclohexene-1-carboxylic-acid synthase, EC 2.2.1.9
   2-Oxoglutarate + H+ + Isochorismate => 2-Succinyl-5-enolpyruvyl-6-hydroxy-3-cyclohexene-1-carboxylate + CO2  (cytosol)
   Genes: 1053194.3.4543.peg

25. 2-succinyl-6-hydroxy-2,4-cyclohexadiene-1-carboxylate synthase, EC 4.2.99.20
   2-Succinyl-5-enolpyruvyl-6-hydroxy-3-cyclohexene-1-carboxylate => 2-Succinyl-6-hydroxy-2,4-cyclohexadiene-1-carboxylate + Pyruvate  (cytosol)
   Genes: 1053194.3.4542.peg

Genes: Bacillus_wiedmannii_BAG6X1_1__.RAST.CDS.2982, Bacillus_wiedmannii_BAG6X1_1__.RAST.CDS.81, 1053194.3.4545.peg, Bacillus_wiedmannii_BAG6X1_1__.RAST.CDS.4606, 1053194.3.4544.peg, 1053194.3.4583.peg, 1053194.3.4541.peg, 1053194.3.4543.peg, 1053194.3.4542.peg, 1053194.3.4540.peg, 1053194.3.4539.peg

Subsystem: Ubiquinone and other terpenoid-quinone biosynthesis